# Metabolic pathways - Kosakonia oryzendophytica (part 4 of 8)
KEGG pathway koo01100
Organism: Kosakonia oryzendophytica (Prokaryotes > Bacteria > Enterobacteria > Kosakonia)
Projected from a reference pathway through KEGG orthologs, so not all of it need apply to this organism.
Only part of this genome's gene assignments is listed here.

Arginine succinyltransferase pathway, arginine => glutamate (module M00879, complete in this genome):
2) N2-Succinyl-L-arginine <=> N2-Succinyl-L-ornithine. N2-Succinyl-L-arginine + 2 H2O <=> N2-Succinyl-L-ornithine + CO2 + 2 Ammonia (R04189, EC 3.5.3.23). Catalysed by succinylarginine dihydrolase: astB (O9K67_14545).
3) N2-Succinyl-L-ornithine <=> N-Succinyl-L-glutamate 5-semialdehyde. N2-Succinyl-L-ornithine + 2-Oxoglutarate <=> N-Succinyl-L-glutamate 5-semialdehyde + L-Glutamate (R04217, EC 2.6.1.81). Catalysed by succinylornithine aminotransferase: O9K67_14560.
4) N-Succinyl-L-glutamate 5-semialdehyde <=> N-Succinyl-L-glutamate. N-Succinyl-L-glutamate 5-semialdehyde + NAD+ + H2O <=> N-Succinyl-L-glutamate + NADH + H+ (R05049, EC 1.2.1.71). Catalysed by succinylglutamic semialdehyde dehydrogenase: astD (O9K67_14550).
5) N-Succinyl-L-glutamate <=> L-Glutamate. N-Succinyl-L-glutamate + H2O <=> L-Glutamate + Succinate (R00411, EC 3.5.1.96). Catalysed by succinylglutamate desuccinylase: astE (O9K67_14540).

Molybdenum cofactor biosynthesis, GTP => molybdenum cofactor (module M00880, complete in this genome):
1) GTP <=> (8S)-3',8-Cyclo-7,8-dihydroguanosine 5'-triphosphate. GTP + S-Adenosyl-L-methionine + Reduced acceptor <=> (8S)-3',8-Cyclo-7,8-dihydroguanosine 5'-triphosphate + 5'-Deoxyadenosine + L-Methionine + Acceptor (R09394, EC 4.1.99.22). Catalysed by GTP 3',8-cyclase: moaA (O9K67_16935).
2) (8S)-3',8-Cyclo-7,8-dihydroguanosine 5'-triphosphate <=> Precursor Z. (8S)-3',8-Cyclo-7,8-dihydroguanosine 5'-triphosphate + H2O <=> Precursor Z + Diphosphate (R11372, EC 4.6.1.17). Catalysed by cyclic pyranopterin monophosphate synthase: moaC (O9K67_16925).
3) Precursor Z <=> Molybdopterin. Precursor Z + 2 Thiocarboxy-[sulfur-carrier protein] <=> Molybdopterin + 2 Sulfur-carrier protein (R09395, EC 2.8.1.12). Catalysed by molybdopterin synthase catalytic subunit: moaE (O9K67_16915).
4) Molybdopterin <=> Adenylated molybdopterin. ATP + Molybdopterin <=> Diphosphate + Adenylated molybdopterin (R09726, EC 2.7.7.75). Catalysed by molybdopterin adenylyltransferase: moaB (O9K67_16930); molybdopterin adenylyltransferase: mog (O9K67_20975).
5) Adenylated molybdopterin <=> Molybdoenzyme molybdenum cofactor. Adenylated molybdopterin + Molybdate <=> Molybdoenzyme molybdenum cofactor + AMP + H2O (R09735, EC 2.10.1.1). Catalysed by molybdopterin molybdotransferase: moeA (O9K67_16655).

Pyrimidine degradation, uracil => 3-hydroxypropanoate (module M00939, complete in this genome):
1) Uracil <=> (Z)-3-Ureidoacrylate peracid. Uracil + Reduced FMN + Oxygen <=> (Z)-3-Ureidoacrylate peracid + FMN (R09936, EC 1.14.99.46). Catalysed by pyrimidine oxygenase: rutA (O9K67_15450); flavin reductase: rutF (O9K67_15475).
2) (Z)-3-Ureidoacrylate peracid <=> (Z)-3-Peroxyaminoacrylate. (Z)-3-Ureidoacrylate peracid + H2O <=> (Z)-3-Peroxyaminoacrylate + Carbamate (R09947, EC 3.5.1.110). Catalysed by ureidoacrylate peracid hydrolase: rutB (O9K67_15455).
3) (Z)-3-Peroxyaminoacrylate <=> Aminoacrylate (R09982). Catalysed by aminoacrylate peracid reductase: rutC (O9K67_15460).
4) Aminoacrylate <=> 3-Oxopropanoate. Aminoacrylate + H2O <=> 3-Oxopropanoate + Ammonia (R09983, EC 3.5.1.-). Catalysed by aminoacrylate hydrolase: rutD (O9K67_15465).
5) 3-Oxopropanoate <=> 3-Hydroxypropanoate. 3-Hydroxypropanoate + NADP+ <=> 3-Oxopropanoate + NADPH + H+ (R09289, EC 1.1.1.-). Catalysed by 3-hydroxy acid dehydrogenase / malonic semialdehyde reductase: ydfG (O9K67_13285).

Pyrimidine degradation, uracil => beta-alanine, thymine => 3-aminoisobutanoate (module M00046, complete in this genome):
1) Uracil <=> 5,6-Dihydrouracil. 5,6-Dihydrouracil + NAD+ <=> Uracil + NADH + H+ (R00977, EC 1.3.1.1). Catalysed by dihydropyrimidine dehydrogenase (NAD+) subunit PreA: preA (O9K67_18345).
2) 5,6-Dihydrouracil <=> 3-Ureidopropionate. 5,6-Dihydrouracil + H2O <=> 3-Ureidopropionate (R02269, EC 3.5.2.2). Catalysed by dihydropyrimidinase: hydA (O9K67_18350).
3) 3-Ureidopropionate <=> beta-Alanine. Reaction R00905.
4) New starting compound: Thymine <=> (R)-5,6-Dihydrothymine. (R)-5,6-Dihydrothymine + NAD+ <=> Thymine + NADH + H+ (R11026, EC 1.3.1.1). Catalysed by dihydropyrimidine dehydrogenase (NAD+) subunit PreA: preA.
5) (R)-5,6-Dihydrothymine <=> (R)-3-Ureidoisobutyrate. (R)-5,6-Dihydrothymine + H2O <=> (R)-3-Ureidoisobutyrate (R03055, EC 3.5.2.2). Catalysed by dihydropyrimidinase: hydA.
6) (R)-3-Ureidoisobutyrate <=> (R)-3-Amino-2-methylpropanoate. Reaction R04666.

Adenine ribonucleotide biosynthesis, IMP => ADP,ATP (module M00049, complete in this genome):
1) IMP <=> N6-(1,2-Dicarboxyethyl)-AMP. GTP + IMP + L-Aspartate <=> GDP + Orthophosphate + N6-(1,2-Dicarboxyethyl)-AMP (R01135, EC 6.3.4.4). Catalysed by adenylosuccinate synthase: purA (O9K67_22305).
2) N6-(1,2-Dicarboxyethyl)-AMP <=> AMP. N6-(1,2-Dicarboxyethyl)-AMP <=> Fumarate + AMP (R01083, EC 4.3.2.2). Catalysed by adenylosuccinate lyase: purB.
3) AMP <=> ADP. ATP + AMP <=> 2 ADP (R00127, EC 2.7.4.3). Catalysed by adenylate kinase: adk (O9K67_18890).
4) ADP <=> ATP. ATP + NDP <=> ADP + Nucleoside triphosphate (R00331, EC 2.7.4.6). Catalysed by nucleoside-diphosphate kinase: ndk.

CMP-KDO biosynthesis, ribulose-5P => CMP-KDO (module M00063, complete in this genome):
1) D-Ribulose 5-phosphate <=> D-Arabinose 5-phosphate. D-Arabinose 5-phosphate <=> D-Ribulose 5-phosphate (R01530, EC 5.3.1.13). Catalysed by arabinose-5-phosphate isomerase: kdsD (O9K67_02850).
2) D-Arabinose 5-phosphate <=> 3-Deoxy-D-manno-octulosonate 8-phosphate. 3-Deoxy-D-manno-octulosonate 8-phosphate + Orthophosphate <=> Phosphoenolpyruvate + D-Arabinose 5-phosphate + H2O (R03254, EC 2.5.1.55). Catalysed by 2-dehydro-3-deoxyphosphooctonate aldolase (KDO 8-P synthase): kdsA (O9K67_11300).
3) 3-Deoxy-D-manno-octulosonate 8-phosphate <=> 3-Deoxy-D-manno-octulosonate. 3-Deoxy-D-manno-octulosonate 8-phosphate + H2O <=> 3-Deoxy-D-manno-octulosonate + Orthophosphate (R03350, EC 3.1.3.45). Catalysed by 3-deoxy-D-manno-octulosonate 8-phosphate phosphatase (KDO 8-P phosphatase): kdsC (O9K67_02845).
4) 3-Deoxy-D-manno-octulosonate <=> CMP-3-deoxy-D-manno-octulosonate. CTP + 3-Deoxy-D-manno-octulosonate <=> Diphosphate + CMP-3-deoxy-D-manno-octulosonate (R03351, EC 2.7.7.38). Catalysed by 3-deoxy-manno-octulosonate cytidylyltransferase (CMP-KDO synthetase): kdsB (O9K67_16085).

Pantothenate biosynthesis, valine/L-aspartate => pantothenate (module M00119, complete in this genome):
1) L-Valine <=> 3-Methyl-2-oxobutanoic acid. Reaction R01214 (ilvE), as in step 5 of module M00019.
2) 3-Methyl-2-oxobutanoic acid <=> 2-Dehydropantoate. 5,10-Methylenetetrahydrofolate + 3-Methyl-2-oxobutanoic acid + H2O <=> Tetrahydrofolate + 2-Dehydropantoate (R01226, EC 2.1.2.11). Catalysed by 3-methyl-2-oxobutanoate hydroxymethyltransferase: panB (O9K67_20460).
3) 2-Dehydropantoate <=> (R)-Pantoate. Reaction R02472.
4) New starting compound: L-Aspartate <=> beta-Alanine. L-Aspartate <=> beta-Alanine + CO2 (R00489, EC 4.1.1.11). Catalysed by aspartate 1-decarboxylase: panD (O9K67_20470).
5) (R)-Pantoate + beta-Alanine <=> Pantothenate. ATP + (R)-Pantoate + beta-Alanine <=> AMP + Diphosphate + Pantothenate (R02473, EC 6.3.2.1). Catalysed by pantoate--beta-alanine ligase: panC (O9K67_20465).

Entner-Doudoroff pathway, glucose-6P => glyceraldehyde-3P + pyruvate (module M00008, complete in this genome):
1) beta-D-Glucose 6-phosphate <=> D-Glucono-1,5-lactone 6-phosphate. Reaction R02736 (zwf), as in step 1 of module M00004.
2) D-Glucono-1,5-lactone 6-phosphate <=> 6-Phospho-D-gluconate. Reaction R02035 (pgl), as in step 2 of module M00004.
3) 6-Phospho-D-gluconate <=> 2-Dehydro-3-deoxy-6-phospho-D-gluconate. 6-Phospho-D-gluconate <=> 2-Dehydro-3-deoxy-6-phospho-D-gluconate + H2O (R02036, EC 4.2.1.12). Catalysed by phosphogluconate dehydratase: edd (O9K67_10380).
4) 2-Dehydro-3-deoxy-6-phospho-D-gluconate <=> D-Glyceraldehyde 3-phosphate + Pyruvate (R05605, EC 4.1.2.14). Catalysed by 2-dehydro-3-deoxyphosphogluconate aldolase / (4S)-4-hydroxy-2-oxoglutarate aldolase: kdgA (O9K67_10385).

Assimilatory sulfate reduction, sulfate => H2S (module M00176, complete in this genome):
1) Sulfate <=> Adenylyl sulfate. ATP + Sulfate <=> Diphosphate + Adenylyl sulfate (R00529, EC 2.7.7.4). Catalysed by sulfate adenylyltransferase subunit 1: cysN (O9K67_04750); sulfate adenylyltransferase subunit 2: cysD (O9K67_04745).
2) Adenylyl sulfate <=> 3'-Phosphoadenylyl sulfate. ATP + Adenylyl sulfate <=> ADP + 3'-Phosphoadenylyl sulfate (R00509, EC 2.7.1.25). Catalysed by adenylylsulfate kinase: cysC (O9K67_04755).
3) 3'-Phosphoadenylyl sulfate <=> Sulfite. Thioredoxin + 3'-Phosphoadenylyl sulfate <=> Thioredoxin disulfide + Sulfite + Adenosine 3',5'-bisphosphate (R02021, EC 1.8.4.8). Catalysed by phosphoadenosine phosphosulfate reductase: cysH (O9K67_19920).
4) Sulfite <=> Hydrogen sulfide. Hydrogen sulfide + 3 NADP+ + 3 H2O <=> Sulfite + 3 NADPH + 3 H+ (R00858, EC 1.8.1.2). Catalysed by sulfite reductase (NADPH) hemoprotein beta-component: cysI (O9K67_19925).

Glycine cleavage system (module M00621, complete in this genome):
1) Glycine + Lipoylprotein <=> [Protein]-S8-aminomethyldihydrolipoyllysine + CO2 (R03425, EC 1.4.4.2). Catalysed by glycine cleavage system P protein (glycine dehydrogenase): gcvP (O9K67_04165).
2) [Protein]-S8-aminomethyldihydrolipoyllysine + Tetrahydrofolate <=> Dihydrolipoylprotein + 5,10-Methylenetetrahydrofolate + Ammonia (R04125, EC 2.1.2.10). Catalysed by glycine cleavage system T protein (aminomethyltransferase): gcvT (O9K67_04155).
3) Dihydrolipoylprotein <=> Lipoylprotein. Dihydrolipoylprotein + NAD+ <=> Lipoylprotein + NADH + H+ (R03815, EC 1.8.1.4). Catalysed by dihydrolipoyl dehydrogenase: lpdA.
4) From the substrate of step 2: Glycine + Tetrahydrofolate <=> Ammonia + 5,10-Methylenetetrahydrofolate. Glycine + Tetrahydrofolate + NAD+ <=> 5,10-Methylenetetrahydrofolate + Ammonia + CO2 + NADH + H+ (R01221, EC 1.4.1.27). Catalysed by glycine cleavage system P protein (glycine dehydrogenase): gcvP; dihydrolipoyl dehydrogenase: lpdA; glycine cleavage system T protein (aminomethyltransferase): gcvT; glycine cleavage system H protein: gcvH (O9K67_04160).

Galactose degradation, Leloir pathway, galactose => alpha-D-glucose-1P (module M00632, complete in this genome):
1) D-Galactose <=> alpha-D-Galactose (R10619, EC 5.1.3.3). Catalysed by aldose 1-epimerase: galM (O9K67_17065).
2) alpha-D-Galactose <=> alpha-D-Galactose 1-phosphate. ATP + alpha-D-Galactose <=> ADP + alpha-D-Galactose 1-phosphate (R01092, EC 2.7.1.6). Catalysed by galactokinase: galK (O9K67_17060).
3) alpha-D-Galactose 1-phosphate + UDP-glucose <=> UDP-alpha-D-galactose + D-Glucose 1-phosphate. UDP-glucose + alpha-D-Galactose 1-phosphate <=> D-Glucose 1-phosphate + UDP-alpha-D-galactose (R00955, EC 2.7.7.12). Catalysed by UDPglucose--hexose-1-phosphate uridylyltransferase: galT (O9K67_17055).
4) UDP-alpha-D-galactose <=> UDP-glucose. UDP-glucose <=> UDP-alpha-D-galactose (R00291, EC 5.1.3.2). Catalysed by UDP-glucose 4-epimerase: galE (O9K67_17050).

Leucine biosynthesis, 2-oxoisovalerate => 2-oxoisocaproate (module M00432, complete in this genome):
1) 3-Methyl-2-oxobutanoic acid + Acetyl-CoA <=> alpha-Isopropylmalate. alpha-Isopropylmalate + CoA <=> Acetyl-CoA + 3-Methyl-2-oxobutanoic acid + H2O (R01213, EC 2.3.3.13). Catalysed by 2-isopropylmalate synthase: leuA (O9K67_17685), leuA (O9K67_20740).
2) alpha-Isopropylmalate => (2R,3S)-3-Isopropylmalate. alpha-Isopropylmalate <=> 2-Isopropylmaleate + H2O (R03968, EC 4.2.1.33). Catalysed by 3-isopropylmalate/(R)-2-methylmalate dehydratase large subunit: leuC (O9K67_20750); 3-isopropylmalate/(R)-2-methylmalate dehydratase small subunit: leuD (O9K67_20755). Then: (2R,3S)-3-Isopropylmalate <=> 2-Isopropylmaleate + H2O (R04001, EC 4.2.1.33). Catalysed by 3-isopropylmalate/(R)-2-methylmalate dehydratase large subunit: leuC; 3-isopropylmalate/(R)-2-methylmalate dehydratase small subunit: leuD.
3) (2R,3S)-3-Isopropylmalate <=> 4-Methyl-2-oxopentanoate. (2R,3S)-3-Isopropylmalate + NAD+ <=> (2S)-2-Isopropyl-3-oxosuccinate + NADH + H+ (R04426, EC 1.1.1.85). Catalysed by 3-isopropylmalate dehydrogenase: leuB (O9K67_20745). Then: 4-Methyl-2-oxopentanoate + CO2 <=> (2S)-2-Isopropyl-3-oxosuccinate (R01652). Non-enzymatic.

Pyruvate oxidation, pyruvate => acetyl-CoA (module M00307, complete in this genome):
1) Pyruvate + Thiamin diphosphate => 2-(alpha-Hydroxyethyl)thiamine diphosphate. Pyruvate + Thiamin diphosphate <=> 2-(alpha-Hydroxyethyl)thiamine diphosphate + CO2 (R00014, EC 1.2.4.1, 2.2.1.6). Catalysed by pyruvate dehydrogenase E1 component: aceE (O9K67_20550); acetolactate synthase I/II/III large subunit: ilvB, alsS, ilvI, ilvG; acetolactate synthase I/III small subunit: ilvN; acetolactate synthase II small subunit: ilvM.
2) 2-(alpha-Hydroxyethyl)thiamine diphosphate + Enzyme N6-(lipoyl)lysine <=> [Dihydrolipoyllysine-residue acetyltransferase] S-acetyldihydrolipoyllysine + Thiamin diphosphate (R03270, EC 1.2.4.1). Catalysed by pyruvate dehydrogenase E1 component: aceE.
3) [Dihydrolipoyllysine-residue acetyltransferase] S-acetyldihydrolipoyllysine => Acetyl-CoA + Enzyme N6-(dihydrolipoyl)lysine. Acetyl-CoA + Enzyme N6-(dihydrolipoyl)lysine <=> CoA + [Dihydrolipoyllysine-residue acetyltransferase] S-acetyldihydrolipoyllysine (R02569, EC 2.3.1.12). Catalysed by pyruvate dehydrogenase E2 component (dihydrolipoyllysine-residue acetyltransferase): aceF (O9K67_20545).
- Alternative to steps 1-3: Pyruvate <=> Acetyl-CoA. Pyruvate + CoA + NAD+ <=> Acetyl-CoA + CO2 + NADH + H+ (R00209, EC 1.2.1.104). Catalysed by pyruvate dehydrogenase E1 component: aceE; dihydrolipoyl dehydrogenase: lpdA; pyruvate dehydrogenase E2 component (dihydrolipoyllysine-residue acetyltransferase): aceF. Alternatively: 2 Reduced ferredoxin + Acetyl-CoA + CO2 + 2 H+ <=> 2 Oxidized ferredoxin + Pyruvate + CoA (R01196, EC 1.2.7.1). Catalysed by pyruvate-ferredoxin/flavodoxin oxidoreductase: nifJ (O9K67_11850), nifJ (O9K67_12960). Alternatively: Pyruvate + CoA + Oxidized flavodoxin <=> Acetyl-CoA + CO2 + Reduced flavodoxin (R10866, EC 1.2.8.1). Catalysed by pyruvate-ferredoxin/flavodoxin oxidoreductase: nifJ.
4) Enzyme N6-(dihydrolipoyl)lysine <=> Enzyme N6-(lipoyl)lysine. Reaction R07618 (lpdA), as in step 3 of module M00011.

Lipoic acid biosynthesis, plants and bacteria, octanoyl-ACP => dihydrolipoyl-E2/H (module M00881, complete in this genome):
1) Octanoyl-[acp] <=> [Lipoyl-carrier protein E2]-N6-octanoyl-L-lysine. Octanoyl-[acp] + Lipoyl-carrier protein E2 <=> [Lipoyl-carrier protein E2]-N6-octanoyl-L-lysine + Acyl-carrier protein (R12427, EC 2.3.1.181). Catalysed by lipoyl(octanoyl) transferase: lipB (O9K67_17540).
2) [Lipoyl-carrier protein E2]-N6-octanoyl-L-lysine <=> Enzyme N6-(dihydrolipoyl)lysine. [Lipoyl-carrier protein E2]-N6-octanoyl-L-lysine + [Fe-S] cluster scaffold protein carrying a [4Fe-4S]2+ cluster + 2 S-Adenosyl-L-methionine + 2 Reduced [2Fe-2S] ferredoxin + 8 H+ <=> Enzyme N6-(dihydrolipoyl)lysine + [Fe-S] cluster scaffold protein + 2 Hydrogen sulfide + 4 Fe2+ + 2 L-Methionine + 2 5'-Deoxyadenosine + 2 Oxidized [2Fe-2S] ferredoxin (R12423, EC 2.8.1.8). Catalysed by lipoyl synthase: lipA (O9K67_17550).
3) From the substrate of step 1: Octanoyl-[acp] <=> [Glycine cleavage system H]-N6-octanoyl-L-lysine. Octanoyl-[acp] + Glycine cleavage system H <=> [Glycine cleavage system H]-N6-octanoyl-L-lysine + Acyl-carrier protein (R12428, EC 2.3.1.181). Catalysed by lipoyl(octanoyl) transferase: lipB.
4) [Glycine cleavage system H]-N6-octanoyl-L-lysine <=> Dihydrolipoylprotein. [Glycine cleavage system H]-N6-octanoyl-L-lysine + [Fe-S] cluster scaffold protein carrying a [4Fe-4S]2+ cluster + 2 S-Adenosyl-L-methionine + 2 Reduced [2Fe-2S] ferredoxin + 8 H+ <=> Dihydrolipoylprotein + [Fe-S] cluster scaffold protein + 2 Hydrogen sulfide + 4 Fe2+ + 2 L-Methionine + 2 5'-Deoxyadenosine + 2 Oxidized [2Fe-2S] ferredoxin (R12424, EC 2.8.1.8). Catalysed by lipoyl synthase: lipA.

Thiamine salvage pathway, HMP/HET => TMP (module M00899, complete in this genome):
1) 5-(2-Hydroxyethyl)-4-methylthiazole <=> 4-Methyl-5-(2-phosphooxyethyl)thiazole. ATP + 5-(2-Hydroxyethyl)-4-methylthiazole <=> ADP + 4-Methyl-5-(2-phosphooxyethyl)thiazole (R04448, EC 2.7.1.50). Catalysed by hydroxyethylthiazole kinase: thiM (O9K67_08420).
2) New starting compound: 4-Amino-5-hydroxymethyl-2-methylpyrimidine <=> 4-Amino-2-methyl-5-(phosphooxymethyl)pyrimidine. ATP + 4-Amino-5-hydroxymethyl-2-methylpyrimidine <=> ADP + 4-Amino-2-methyl-5-(phosphooxymethyl)pyrimidine (R03471, EC 2.7.1.49). Catalysed by hydroxymethylpyrimidine/phosphomethylpyrimidine kinase: thiD.
3) 4-Amino-2-methyl-5-(phosphooxymethyl)pyrimidine <=> 4-Amino-5-hydroxymethyl-2-methylpyrimidine diphosphate. Reaction R04509 (thiD), as in step 7 of module M00127.
4) 4-Amino-5-hydroxymethyl-2-methylpyrimidine diphosphate + 4-Methyl-5-(2-phosphooxyethyl)thiazole <=> Thiamin monophosphate. 4-Amino-5-hydroxymethyl-2-methylpyrimidine diphosphate + 4-Methyl-5-(2-phosphooxyethyl)thiazole <=> Diphosphate + Thiamin monophosphate (R03223, EC 2.5.1.3). Catalysed by thiamine-phosphate pyrophosphorylase: thiE.

Serine biosynthesis, glycerate-3P => serine (module M00020, complete in this genome):
1) 3-Phospho-D-glycerate <=> 3-Phosphonooxypyruvate. 3-Phospho-D-glycerate + NAD+ <=> 3-Phosphonooxypyruvate + NADH + H+ (R01513, EC 1.1.1.95). Catalysed by D-3-phosphoglycerate dehydrogenase / 2-oxoglutarate reductase: serA (O9K67_04115).
2) 3-Phosphonooxypyruvate <=> O-Phospho-L-serine. O-Phospho-L-serine + 2-Oxoglutarate <=> 3-Phosphonooxypyruvate + L-Glutamate (R04173, EC 2.6.1.52). Catalysed by phosphoserine aminotransferase: serC.
3) O-Phospho-L-serine <=> L-Serine. O-Phospho-L-serine + H2O <=> L-Serine + Orthophosphate (R00582, EC 3.1.3.3). Catalysed by phosphoserine phosphatase: serB (O9K67_21095).

Phenylalanine biosynthesis, chorismate => phenylpyruvate => phenylalanine (module M00024, complete in this genome):
1) Chorismate <=> Prephenate (R01715, EC 5.4.99.5). Catalysed by chorismate mutase: O9K67_09445; chorismate mutase / prephenate dehydratase: pheA (O9K67_06275); chorismate mutase / prephenate dehydrogenase: tyrA (O9K67_06265).
2) Prephenate <=> Phenylpyruvate. Prephenate <=> Phenylpyruvate + H2O + CO2 (R01373, EC 4.2.1.51). Catalysed by chorismate mutase / prephenate dehydratase: pheA.
3) Phenylpyruvate <=> L-Phenylalanine. L-Phenylalanine + 2-Oxoglutarate <=> Phenylpyruvate + L-Glutamate (R00694, EC 2.6.1.1, 2.6.1.57, 2.6.1.9). Catalysed by aspartate aminotransferase: O9K67_16035; histidinol-phosphate aminotransferase: hisC; aromatic-amino-acid transaminase: tyrB (O9K67_22940).

Tyrosine biosynthesis, chorismate => HPP => tyrosine (module M00025, complete in this genome):
1) Chorismate <=> Prephenate. Reaction R01715 (O9K67_09445, pheA, tyrA), as in step 1 of module M00024.
2) Prephenate <=> 3-(4-Hydroxyphenyl)pyruvate. Prephenate + NAD+ <=> 3-(4-Hydroxyphenyl)pyruvate + CO2 + NADH + H+ (R01728, EC 1.3.1.12). Catalysed by chorismate mutase / prephenate dehydrogenase: tyrA.
3) 3-(4-Hydroxyphenyl)pyruvate <=> L-Tyrosine. L-Tyrosine + 2-Oxoglutarate <=> 3-(4-Hydroxyphenyl)pyruvate + L-Glutamate (R00734, EC 2.6.1.1, 2.6.1.57, 2.6.1.9). Catalysed by aspartate aminotransferase: O9K67_16035; histidinol-phosphate aminotransferase: hisC; aromatic-amino-acid transaminase: tyrB.

Ornithine biosynthesis, glutamate => ornithine (module M00028, complete in this genome):
1) L-Glutamate <=> N-Acetyl-L-glutamate. Acetyl-CoA + L-Glutamate <=> CoA + N-Acetyl-L-glutamate (R00259, EC 2.3.1.1). Catalysed by amino-acid N-acetyltransferase: argA (O9K67_04670).
2) N-Acetyl-L-glutamate <=> N-Acetyl-L-glutamate 5-phosphate. Reaction R02649.
3) N-Acetyl-L-glutamate 5-phosphate <=> N-Acetyl-L-glutamate 5-semialdehyde. N-Acetyl-L-glutamate 5-semialdehyde + Orthophosphate + NADP+ <=> N-Acetyl-L-glutamate 5-phosphate + NADPH + H+ (R03443, EC 1.2.1.38). Catalysed by N-acetyl-gamma-glutamyl-phosphate reductase: argC (O9K67_18060), argC (O9K67_23905).
4) N-Acetyl-L-glutamate 5-semialdehyde <=> N-Acetylornithine. Reaction R02283.
5) N-Acetylornithine <=> L-Ornithine. N-Acetylornithine + H2O <=> Acetate + L-Ornithine (R00669, EC 3.5.1.16). Catalysed by acetylornithine deacetylase: argE (O9K67_23910).

Histidine degradation, histidine => N-formiminoglutamate => glutamate (module M00045, complete in this genome):
1) L-Histidine <=> Urocanate. Reaction R01168.
2) Urocanate <=> 4-Imidazolone-5-propanoate. 4-Imidazolone-5-propanoate <=> Urocanate + H2O (R02914, EC 4.2.1.49). Catalysed by urocanate hydratase: hutU (O9K67_03500).
3) 4-Imidazolone-5-propanoate <=> N-Formimino-L-glutamate. 4-Imidazolone-5-propanoate + H2O <=> N-Formimino-L-glutamate (R02288, EC 3.5.2.7). Catalysed by imidazolonepropionase: hutI (O9K67_03495).
4) N-Formimino-L-glutamate <=> N-Formyl-L-glutamate. Reaction R02286.
5) N-Formyl-L-glutamate <=> L-Glutamate. N-Formyl-L-glutamate + H2O <=> Formate + L-Glutamate (R00525, EC 3.5.1.68). Catalysed by N-formylglutamate deformylase: hutG (O9K67_03490).

Proline biosynthesis, glutamate => proline (module M00015, complete in this genome):
1) L-Glutamate <=> L-Glutamyl 5-phosphate. ATP + L-Glutamate <=> ADP + L-Glutamyl 5-phosphate (R00239, EC 2.7.2.11). Catalysed by glutamate 5-kinase: proB (O9K67_19770).
2) L-Glutamyl 5-phosphate <=> L-Glutamate 5-semialdehyde. L-Glutamate 5-semialdehyde + Orthophosphate + NADP+ <=> L-Glutamyl 5-phosphate + NADPH + H+ (R03313, EC 1.2.1.41). Catalysed by glutamate-5-semialdehyde dehydrogenase: proA (O9K67_19765).
3) L-Glutamate 5-semialdehyde <=> (S)-1-Pyrroline-5-carboxylate. L-Glutamate 5-semialdehyde <=> (S)-1-Pyrroline-5-carboxylate + H2O (R03314). Non-enzymatic.
4) (S)-1-Pyrroline-5-carboxylate <=> L-Proline. L-Proline + NADP+ <=> (S)-1-Pyrroline-5-carboxylate + NADPH + H+ (R01251, EC 1.5.1.2). Catalysed by pyrroline-5-carboxylate reductase: proC (O9K67_19490).

UDP-Glc biosynthesis, Glc => UDP-Glc (module M00549, complete in this genome):
1) alpha-D-Glucose <=> alpha-D-Glucose 6-phosphate. Reaction R01786 (glk), as in step 1 of module M00001.
2) alpha-D-Glucose 6-phosphate <=> D-Glucose 1-phosphate. D-Glucose 1-phosphate <=> alpha-D-Glucose 6-phosphate (R00959, EC 5.4.2.2). Catalysed by phosphoglucomutase: pgm (O9K67_17300).
3) D-Glucose 1-phosphate <=> UDP-glucose. UTP + D-Glucose 1-phosphate <=> Diphosphate + UDP-glucose (R00289, EC 2.7.7.9). Catalysed by UTP--glucose-1-phosphate uridylyltransferase: galU (O9K67_04390), galF (O9K67_08630), galU (O9K67_11450).

Dissimilatory nitrate reduction, nitrate => ammonia (module M00530, complete in this genome):
1) Nitrate <=> Nitrite. Nitrite + Acceptor + H2O <=> Nitrate + Reduced acceptor (R00798, EC 1.7.99.-). Catalysed by nitrate reductase / nitrite oxidoreductase, alpha subunit: O9K67_11355; nitrate reductase / nitrite oxidoreductase, beta subunit: narH (O9K67_11360); nitrate reductase gamma subunit: narI (O9K67_11370). Alternatively: Nitrate + Hydroquinone <=> Nitrite + Quinone + H2O (R09497, EC 1.7.5.1). Catalysed by nitrate reductase / nitrite oxidoreductase, alpha subunit: O9K67_11355; nitrate reductase / nitrite oxidoreductase, beta subunit: narH; nitrate reductase gamma subunit: narI.
2) Nitrite <=> Ammonia. Ammonia + 3 NAD+ + 2 H2O <=> Nitrite + 3 NADH + 3 H+ (R00787, EC 1.7.1.15, 1.7.1.4). Catalysed by nitrite reductase [NAD(P)H]: nirB (O9K67_05080); nitrite reductase (NADH) large subunit: nirB (O9K67_02085); nitrite reductase (NADH) small subunit: nirD (O9K67_02080).

Phosphatidylethanolamine (PE) biosynthesis, PA => PS => PE (module M00093, complete in this genome):
1) Phosphatidate <=> CDP-diacylglycerol. CTP + Phosphatidate <=> Diphosphate + CDP-diacylglycerol (R01799, EC 2.7.7.41). Catalysed by phosphatidate cytidylyltransferase: cdsA (O9K67_20300).
2) CDP-diacylglycerol <=> Phosphatidylserine. CDP-diacylglycerol + L-Serine <=> CMP + Phosphatidylserine (R01800, EC 2.7.8.8). Catalysed by CDP-diacylglycerol---serine O-phosphatidyltransferase: pssA (O9K67_06345).
3) Phosphatidylserine <=> Phosphatidylethanolamine. Phosphatidylserine <=> Phosphatidylethanolamine + CO2 (R02055, EC 4.1.1.65). Catalysed by phosphatidylserine decarboxylase: asd (O9K67_22390).

Arginine biosynthesis, ornithine => arginine (module M00844, complete in this genome):
1) Carbamoyl phosphate + L-Ornithine <=> L-Citrulline. Carbamoyl phosphate + L-Ornithine <=> Orthophosphate + L-Citrulline (R01398, EC 2.1.3.3). Catalysed by ornithine carbamoyltransferase: argF (O9K67_21880), argF (O9K67_21900).
2) L-Citrulline + L-Aspartate <=> N-(L-Arginino)succinate. ATP + L-Citrulline + L-Aspartate <=> AMP + Diphosphate + N-(L-Arginino)succinate (R01954, EC 6.3.4.5). Catalysed by argininosuccinate synthase: argG (O9K67_02975).
3) N-(L-Arginino)succinate <=> L-Arginine + Fumarate. N-(L-Arginino)succinate <=> Fumarate + L-Arginine (R01086, EC 4.3.2.1). Catalysed by argininosuccinate lyase: argH (O9K67_23895).

GDP-Man biosynthesis, Fru-6P => GDP-Man (module M01000, complete in this genome):
1) D-Fructose 6-phosphate <=> D-Mannose 6-phosphate. D-Mannose 6-phosphate <=> D-Fructose 6-phosphate (R00772, EC 5.3.1.8). Catalysed by mannose-6-phosphate isomerase: manA (O9K67_13705).
2) D-Mannose 6-phosphate <=> D-Mannose 1-phosphate (R01818, EC 5.4.2.8). Catalysed by phosphomannomutase: cpsG (O9K67_08600).
3) D-Mannose 1-phosphate <=> GDP-mannose. GTP + D-Mannose 1-phosphate <=> Diphosphate + GDP-mannose (R00885, EC 2.7.7.13). Catalysed by mannose-1-phosphate guanylyltransferase: cpsB (O9K67_08595).

Cysteine biosynthesis, serine => cysteine (module M00021, complete in this genome):
1) L-Serine <=> O-Acetyl-L-serine. L-Serine + Acetyl-CoA <=> O-Acetyl-L-serine + CoA (R00586, EC 2.3.1.30). Catalysed by serine O-acetyltransferase: cysE (O9K67_00710).
2) O-Acetyl-L-serine + Hydrogen sulfide <=> L-Cysteine. O-Acetyl-L-serine + Hydrogen sulfide <=> L-Cysteine + Acetate (R00897, EC 2.5.1.47). Catalysed by cysteine synthase: cysK (O9K67_07055).

C10-C20 isoprenoid biosynthesis, bacteria (module M00364, complete in this genome):
1) Dimethylallyl diphosphate + Isopentenyl diphosphate <=> Geranyl diphosphate. Dimethylallyl diphosphate + Isopentenyl diphosphate <=> Diphosphate + Geranyl diphosphate (R01658, EC 2.5.1.1). Catalysed by farnesyl diphosphate synthase: ispA (O9K67_19305).
2) Geranyl diphosphate + Isopentenyl diphosphate <=> trans,trans-Farnesyl diphosphate. Geranyl diphosphate + Isopentenyl diphosphate <=> Diphosphate + trans,trans-Farnesyl diphosphate (R02003, EC 2.5.1.10). Catalysed by farnesyl diphosphate synthase: ispA.
3) trans,trans-Farnesyl diphosphate + Isopentenyl diphosphate <=> Geranylgeranyl diphosphate. Reaction R02061.

Glutathione biosynthesis, glutamate => glutathione (module M00118, complete in this genome):
1) L-Glutamate <=> gamma-L-Glutamyl-L-cysteine. ATP + L-Glutamate + L-Cysteine <=> ADP + Orthophosphate + gamma-L-Glutamyl-L-cysteine (R00894, EC 6.3.2.2). Catalysed by glutamate---cysteine ligase: gshA (O9K67_05400); glutamate---cysteine ligase / carboxylate-amine ligase: O9K67_07140.
2) gamma-L-Glutamyl-L-cysteine <=> Glutathione. ATP + gamma-L-Glutamyl-L-cysteine + Glycine <=> ADP + Orthophosphate + Glutathione (R00497, EC 6.3.2.3). Catalysed by glutathione synthase: gshB (O9K67_04020).

Phosphate acetyltransferase-acetate kinase pathway, acetyl-CoA => acetate (module M00579, complete in this genome):
1) Acetyl-CoA <=> Acetyl phosphate. Acetyl-CoA + Orthophosphate <=> CoA + Acetyl phosphate (R00230, EC 2.3.1.8). Catalysed by phosphate acetyltransferase: pta (O9K67_07735).
2) Acetyl phosphate <=> Acetate. ATP + Acetate <=> ADP + Acetyl phosphate (R00315, EC 2.7.2.1). Catalysed by acetate kinase: ackA (O9K67_07740).

Glycogen degradation, glycogen => glucose-6P (module M00855, complete in this genome):
1) Starch <=> D-Glucose 1-phosphate. Starch + Orthophosphate <=> Amylose + D-Glucose 1-phosphate (R02111, EC 2.4.1.1). Catalysed by glycogen phosphorylase: glgP (O9K67_01875), malP (O9K67_01910); 4-alpha-glucanotransferase: malQ (O9K67_01915); glycogen debranching enzyme: glgX (O9K67_01860).
2) D-Glucose 1-phosphate <=> D-Glucose 6-phosphate (R08639, EC 5.4.2.2). Catalysed by phosphoglucomutase: pgm.

Proline degradation, proline => glutamate (module M00970, complete in this genome):
1) L-Proline <=> (S)-1-Pyrroline-5-carboxylate. L-Proline + Quinone <=> (S)-1-Pyrroline-5-carboxylate + Hydroquinone (R01253, EC 1.5.5.2). Catalysed by RHH-type transcriptional regulator, proline utilization regulon repressor / proline dehydrogenase / delta 1-pyrroline-5-carboxylate dehydrogenase: putA (O9K67_15405).
2) (S)-1-Pyrroline-5-carboxylate <=> L-Glutamate 5-semialdehyde. L-Glutamate 5-semialdehyde <=> (S)-1-Pyrroline-5-carboxylate + H2O (R03314). Non-enzymatic.
3) L-Glutamate 5-semialdehyde <=> L-Glutamate. L-Glutamate 5-semialdehyde + NADP+ + H2O <=> L-Glutamate + NADPH + H+ (R13148, EC 1.2.1.88). Catalysed by RHH-type transcriptional regulator, proline utilization regulon repressor / proline dehydrogenase / delta 1-pyrroline-5-carboxylate dehydrogenase: putA.

GDP-L-Fuc biosynthesis, GDP-Man => GDP-L-Fuc (module M01016, complete in this genome):
1) GDP-mannose <=> GDP-4-dehydro-6-deoxy-D-mannose. GDP-mannose <=> GDP-4-dehydro-6-deoxy-D-mannose + H2O (R00888, EC 4.2.1.47). Catalysed by GDPmannose 4,6-dehydratase: gmd (O9K67_08575).
2) GDP-4-dehydro-6-deoxy-D-mannose <=> GDP-L-fucose. GDP-L-fucose + NADP+ <=> GDP-4-dehydro-6-deoxy-D-mannose + NADPH + H+ (R05692, EC 1.1.1.271). Catalysed by GDP-L-fucose synthase: O9K67_08580.

UDP-ManNAcA biosynthesis, UDP-GlcNAc => UDP-ManNAcA (module M01014, complete in this genome):
1) UDP-N-acetyl-alpha-D-glucosamine <=> UDP-N-acetyl-D-mannosamine (R00420, EC 5.1.3.14). Catalysed by UDP-N-acetylglucosamine 2-epimerase (non-hydrolysing): wecB (O9K67_23725).
2) UDP-N-acetyl-D-mannosamine <=> UDP-N-acetyl-D-mannosaminouronate. UDP-N-acetyl-D-mannosamine + 2 NAD+ + H2O <=> UDP-N-acetyl-D-mannosaminouronate + 2 NADH + 2 H+ (R03317, EC 1.1.1.336). Catalysed by UDP-N-acetyl-D-mannosaminuronic acid dehydrogenase: wecC (O9K67_23720).

Reductive citrate cycle (Arnon-Buchanan cycle) (module M00173, partly present):
1) Acetyl-CoA <=> Pyruvate. Reaction R01196 (nifJ), as in the alternative to steps 1-3 of module M00307. Alternatively: Reaction R10866 (nifJ), as in the alternative to steps 1-3 of module M00307.
2) Pyruvate <=> Phosphoenolpyruvate. ATP + Pyruvate + H2O <=> AMP + Phosphoenolpyruvate + Orthophosphate (R00199, EC 2.7.9.2). Catalysed by pyruvate, water dikinase: ppsA (O9K67_14355).
3) Phosphoenolpyruvate <=> Oxaloacetate. Orthophosphate + Oxaloacetate <=> H2O + Phosphoenolpyruvate + CO2 (R00345, EC 4.1.1.31). Catalysed by phosphoenolpyruvate carboxylase: ppc (O9K67_23915).
4) Oxaloacetate <=> (S)-Malate. Reaction R00342 (mdh), as in step 7 of module M00011.
5) (S)-Malate <=> Fumarate. Reaction R01082 (fumD, fumA, fumC), as in step 6 of module M00011.
6) Fumarate <=> Succinate. Reaction R02164 (sdhA, sdhB, sdhC, sdhD, frdA, O9K67_22415, frdC, frdD), as in step 5 of module M00011.
7) Succinate <=> Succinyl-CoA. Reaction R00405 (sucD, sucC), as in step 4 of module M00011.
8) Succinyl-CoA <=> 2-Oxoglutarate. Reaction R01197.
9) 2-Oxoglutarate <=> Isocitrate. Reaction R00267 (icd), as in step 3 of module M00010.
10) Isocitrate <=> cis-Aconitate. Reaction R01900 (acnB, acnA), as in step 2 of module M00010.
11) cis-Aconitate <=> Citrate. Reaction R01325 (acnB, acnA), as in step 2 of module M00010.
12) Citrate <=> (3S)-Citryl-CoA. Reaction R01322.
13) (3S)-Citryl-CoA <=> Oxaloacetate + Acetyl-CoA. Reaction R00354.

Methionine salvage pathway (module M00034, partly present):
1) L-Methionine <=> S-Adenosyl-L-methionine. Orthophosphate + Diphosphate + S-Adenosyl-L-methionine <=> ATP + L-Methionine + H2O (R00177, EC 2.5.1.6). Catalysed by S-adenosylmethionine synthetase: metK (O9K67_04045).
2) S-Adenosyl-L-methionine <=> S-Adenosylmethioninamine. S-Adenosyl-L-methionine + H+ <=> S-Adenosylmethioninamine + CO2 (R00178, EC 4.1.1.50). Catalysed by S-adenosylmethionine decarboxylase: speD (O9K67_20520).
3) S-Adenosylmethioninamine <=> 5'-Methylthioadenosine. S-Adenosylmethioninamine + Putrescine <=> 5'-Methylthioadenosine + Spermidine (R01920, EC 2.5.1.16). Catalysed by spermidine synthase: speE (O9K67_20515).
4) 5'-Methylthioadenosine <=> 5-Methylthio-D-ribose. 5'-Methylthioadenosine + H2O <=> Adenine + 5-Methylthio-D-ribose (R01401, EC 3.2.2.9). Catalysed by adenosylhomocysteine nucleosidase: mtnN (O9K67_20370).
5) 5-Methylthio-D-ribose <=> S-Methyl-5-thio-D-ribose 1-phosphate. ATP + 5-Methylthio-D-ribose <=> ADP + S-Methyl-5-thio-D-ribose 1-phosphate (R04143, EC 2.7.1.100). Catalysed by 5-methylthioribose kinase: mtnK (O9K67_18105).
